AGORA2 Campylobacter jejuni subsp jejuni 55037: Nucleotide sugar metabolism
Organism: Campylobacter jejuni subsp jejuni 55037
6 reactions and 12 genes.

1. GTP:alpha-D-glucose-1-phosphate guanylyltransferase
   D-Glucose 1-phosphate + GTP + proton => GDP-glucose + Diphosphate  (cytosol)
   Genes: CJE12_RS03535 or CJE12_RS00925 or WP_002856736.1 or WP_002877394.1

2. CDP-3,6-dideoxy-D-glucose 2-epimerase
   CDP-3,6-dideoxy-D-glucose <=> CDP-3,6-dideoxy-D-mannose  (cytosol)
   Genes: WP_002878269.1 or CJE12_RS00390

3. ADP:glucose-1-phosphate adenylyltransferase
   ADP + D-Glucose 1-phosphate + proton <=> ADP alpha-D-glucoside(2-) + hydrogenphosphate  (cytosol)
   Genes: WP_002866588.1

4. Glucose-1-Phosphate Thymidylyltransferase, EC 2.7.7.24
   dTTP + D-Glucose 1-phosphate + proton => dTDP-glucose(2-) + Diphosphate  (cytosol)
   Genes: CJE12_RS05680 or WP_002877054.1

5. DTDPglucose 4, 6-Dehydratase, EC 4.2.1.46
   dTDP-glucose(2-) => dTDP-4-dehydro-6-deoxy-alpha-D-glucose(2-) + Water  (cytosol)
   Genes: CJE12_RS05685 or WP_002877052.1

6. UDP-4-amino-4-deoxy-L-arabinose--oxoglutarate aminotransferase
   L-glutamate + UDP-4-ketopentose <=> 2-Oxoglutarate + UDP-4-amino-4-deoxy-L-arabinose  (cytosol)
   Genes: WP_002876744.1